Lactobacillus curvatus CRL 705 (Tjmoutinho/Lactobacillus): Retinol metabolism
Organism: Latilactobacillus curvatus CRL 705
4 reactions and 5 genes.
The model file names no subsystems; reactions are grouped by the subsystem or pathway that their identifiers have in BiGG, VMH, KEGG or MetaCyc, so a group may be only a fragment of its pathway.

1. Palmitoyl-CoA:retinol O-acyltransferase (rxn01701_c), EC 2.3.1.76
   Palmitoyl-CoA + Retinol ⇌ CoA + Retinol palmitate  (cytosol)
   Genes: 1074451_._3_._peg_._174

2. Acyl-CoA:retinol O-acyltransferase (rxn06160_c), EC 2.3.1.76
   Retinol + Acyl-CoA ⇌ CoA + H+ + Retinyl ester  (cytosol)
   Genes: 1074451_._3_._peg_._174

3. Retinol:NAD+ oxidoreductase (rxn01530_c), EC 1.1.1.1, 1.1.1.105
   NAD + Retinol ⇌ NADH + H+ + Retinal  (cytosol)
   Genes: 1074451_._3_._peg_._1363 or 1074451_._3_._peg_._26 or 1074451_._3_._peg_._543 or 1074451_._3_._peg_._544

4. Palmitoyl-CoA:retinol O-acyltransferase (rxn11892_c), EC 2.3.1.76
   Palmitoyl-CoA + 11-cis-Retinol ⇌ CoA + 11-cis-Retinyl palmitate  (cytosol)
   Genes: 1074451_._3_._peg_._174